Heme synthesis in Staphylococcus aureus subsp aureus 103564
Subsystem of AGORA2 Staphylococcus aureus subsp aureus 103564, a genome-scale metabolic model of Staphylococcus aureus subsp aureus 103564, version 2.01. It holds 10 reactions and 10 genes.

1. glutamate-1-semialdehyde aminotransferase (G1SAT), EC 5.4.3.8
   L-Glutamate 1-semialdehyde <=> 5-Amino-4-oxopentanoate  (cytosol)
   Genes: S103564_RS12055 or S103564_RS06460

2. Porphobilinogen Synthase (PPBNGS), EC 4.2.1.24
   2 5-Amino-4-oxopentanoate => 2 Water + proton + Porphobilinogen  (cytosol)
   Genes: S103564_RS06465

3. Hydroxymethylbilane Synthase (HMBS), EC 2.5.1.61, 4.3.1.8
   Water + 4 Porphobilinogen => Hydroxymethylbilane + 4 Ammonium  (cytosol)
   Genes: S103564_RS06475

4. Uroporphyrinogen-Iii Synthase (UPP3S), EC 4.2.1.75
   Hydroxymethylbilane => Water + Uroporphyrinogen III  (cytosol)
   Genes: S103564_RS06470

5. Uroporphyrinogen Decarboxylase (Uroporphyrinogen Iii) (UPPDC1), EC 4.1.1.37
   4 proton + Uroporphyrinogen III => 4 Carbon dioxide + Coproporphyrinogen III  (cytosol)
   Genes: S103564_RS07240

6. Coproporphyrinogen Oxidase (O2 Required) (CPPPGO), EC 1.3.3.3
   Coproporphyrinogen III + 2 proton + O2 => 2 Carbon dioxide + 2 Water + Protoporphyrinogen IX  (cytosol)
   Genes: S103564_RS09705

7. protoporphyrin hydrolase (PPPH), EC 1.3.3.4
   3 O2 + 2 Protoporphyrinogen IX => 6 Water + 2 Protoporphyrin  (cytosol)
   Genes: S103564_RS07250

8. Ferrochelatase, Cytosol (FCLTc)
   Fe2+ + Protoporphyrin => 2 proton + Protoheme  (cytosol)
   Genes: S103564_RS07245

9. Heme O synthase (HEMEOS), EC 2.5.1.-
   Farnesyl diphosphate + Water + Protoheme => Heme O + Diphosphate  (cytosol)
   Genes: S103564_RS13040

10. uroporphyrinogen decarboxylase (uroporphyrinogen I) (UPPDC2b), EC 4.1.1.37
   UroporphyrinogenI + 4 proton => 4 Carbon dioxide + Coproporphyrinogen I  (cytosol)
   Genes: S103564_RS07240